One subsystem of Path2Models BMID000000142436, a genome-scale metabolic model of Liberibacter crescens (strain BT-1): 15 reactions and 7 genes.
The model assigns no subsystems; reactions are grouped by the KEGG pathway of their KEGG reaction, so a group may be only a fragment of its pathway. Arrows are two-way because the pipeline did not curate directions.

reaction | equation | compartment | EC | gene rule | PMID
S-adenosyl-L-methionine:3-(all-trans-octaprenyl)benzene-1,2-diol 2-O-methyltransferase | H(+) + 2-methoxy-6-(all-trans-octaprenyl)phenol + S-adenosyl-L-homocysteine <-> S-adenosyl-L-methionine + 3-(all-trans-octaprenyl)benzene-1,2-diol | intracellular | 2.1.1.222, 2.1.1.64 | B488_02760 | -
R04987 | 3-(all-trans-octaprenyl)benzene-1,2-diol + H2O + NADP(+) <-> H(+) + 2-octaprenylphenol + dioxygen + NADPH | intracellular | 1.14.13.- | B488_11880 | -
2-polyprenylphenol,NADPH:oxygen oxidoreductase (6-hydroxylating) | H2O + NADP(+) + 2-Polyprenyl-6-hydroxyphenol <-> H(+) + dioxygen + 2-Polyprenylphenol + NADPH | intracellular | - | B488_11880 | -
R08773 | H2O + 2-Polyprenyl-6-methoxy-1,4-benzoquinone <-> dioxygen + 2-Polyprenyl-6-methoxyphenol | intracellular | 1.14.13.- | B488_05600 | -
S-adenosyl-L-methionine:3-polyprenylcatechol 1-O-methyltransferase | H(+) + S-adenosyl-L-homocysteine + 2-Polyprenyl-6-methoxyphenol <-> S-adenosyl-L-methionine + 2-Polyprenyl-6-hydroxyphenol | intracellular | 2.1.1.222 | B488_02760 | -
R08781 | S-adenosyl-L-homocysteine + Ubiquinone <-> S-adenosyl-L-methionine + 2-Polyprenyl-3-methyl-5-hydroxy-6-methoxy-1,4-benzoquinone | intracellular | 2.1.1.114, 2.1.1.64 | B488_02760 | -
R05614 | H(+) + S-adenosyl-L-homocysteine + Ubiquinone-8 <-> S-adenosyl-L-methionine + 5-hydroxy-6-methoxy-3-methyl-2-octaprenyl-1,4-benzoquinone | intracellular | 2.1.1.64 | B488_02760 | -
R06859 | H(+) + Phylloquinone + S-adenosyl-L-homocysteine <-> S-adenosyl-L-methionine + demethylphylloquinone | intracellular | 2.1.1.163 | B488_11890 | -
S-adenosyl-L-methione:demethylmenaquinone methyltransferase | H(+) + S-adenosyl-L-homocysteine + Menaquinone <-> S-adenosyl-L-methionine + 2-Demethylmenaquinone | intracellular | 2.1.1.163 | B488_11890 | -
R08774 | S-adenosyl-L-homocysteine + 2-Polyprenyl-3-methyl-6-methoxy-1,4-benzoquinone <-> S-adenosyl-L-methionine + 2-Polyprenyl-6-methoxy-1,4-benzoquinone | intracellular | 2.1.1.201 | B488_11890 | -
methyltransferase | H(+) + S-adenosyl-L-homocysteine + 2-Octaprenyl-3-methyl-6-methoxy-1,4-benzoquinone <-> S-adenosyl-L-methionine + 6-methoxy-2-octaprenyl-1,4-benzoquinone | intracellular | 2.1.1.163, 2.1.1.201 | B488_11890 | -
R04989 | 2-methoxy-6-(all-trans-octaprenyl)phenol + dioxygen + NADPH <-> 6-methoxy-2-octaprenyl-1,4-benzoquinone + H2O + NADP(+) | intracellular | 1.14.13.- | B488_05600 | -
L-tyrosine:2-oxoglutarate aminotransferase | 2-oxoglutarate + L-tyrosine zwitterion <-> 3-(4-hydroxyphenyl)pyruvate + L-glutamate | intracellular | 2.6.1.1, 2.6.1.5, 2.6.1.57, 2.6.1.9 | B488_11550 or B488_11250 | -
Polyisopentenylpyrolinate:4-hydroxybenzoate nonaprenyltransferase | H(+) + diphosphate(3-) + 4-Hydroxy-3-polyprenylbenzoate <-> 4-hydroxybenzoate + all-trans-Polyprenyl diphosphate | intracellular | 2.5.1.-, 2.5.1.39 | B488_08190 | -
all-trans-octaprenyl-diphosphate:4-hydroxybenzoate 3-octaprenyltransferase | 4-hydroxybenzoate + all-trans-Octaprenyl diphosphate <-> diphosphate(3-) + 4-hydroxy-3-octaprenylbenzoate | intracellular | 2.5.1.-, 2.5.1.39 | B488_08190 | -

Subsystem: Ubiquinone and other terpenoid-quinone biosynthesis